One subsystem of 585528.6 (emmamglass/bacterialvaginosis_interactions), a genome-scale metabolic model of Gardnerella vaginalis ATCC 14018 = JCM 11026: 4 reactions and 3 genes.
The model file names no subsystems; reactions are grouped by the subsystem or pathway that their identifiers have in BiGG, VMH, KEGG or MetaCyc, so a group may be only a fragment of its pathway.
The model names genes by KEGG entries, such as gvg:HMPREF0421_20798. These are probably homologs, not this organism's own genes.

- Pyruvate + L-Valine <=> L-Alanine + 3-Methyl-2-oxobutanoate in the cytosol. Valine--Pyruvate Aminotransferase (EC 2.6.1.66), encoded by gvg:HMPREF0421_20798 or gvg:HMPREF0421_20226.
- Pyruvate + H+ + 2-Oxobutyrate <=> CO2 + 2-Aceto-2-hydroxybutanoate in the cytosol. Acetolactate Synthase (EC 2.2.1.6), encoded by gvg:HMPREF0421_20896.
- 2 Pyruvate + H+ => CO2 + (2S)-2-hydroxy-2-methyl-3-oxobutanoate in the cytosol. (S)-2-acetolactate pyruvate-lyase (carboxylating) (EC 2.2.1.6, 4.1.3.18), encoded by gvg:HMPREF0421_20896.
- (2R)-2,3-dihydroxy-3-methylbutanoate => H2O + 3-Methyl-2-oxobutanoate in the cytosol. (R)-2,3-Dihydroxy-3-methylbutanoate hydro-lyase (EC 4.2.1.9), no gene assigned.

Genes: gvg:HMPREF0421_20798, gvg:HMPREF0421_20226, gvg:HMPREF0421_20896

Subsystem: Valine, leucine and isoleucine biosynthesis